CS_bin_20_pep (JianfengLiu1/Biohydrogen_GEMs_iMeta): Pentose phosphate pathway
Organism: an organism or community that the file does not name
11 reactions and 2 genes.
The model file names no subsystems; reactions are grouped by the subsystem or pathway that their identifiers have in BiGG, VMH, KEGG or MetaCyc, so a group may be only a fragment of its pathway.

reaction | equation | compartment | EC | gene rule | PMID
G6PDH2r: Glucose 6-phosphate dehydrogenase | D-Glucose 6-phosphate + NADP+ <-> 6-phospho-D-glucono-1,5-lactone + H+ + NADPH | cytosol | 1.1.1.363, 1.1.1.49 | - | -
PGL: 6-phosphogluconolactonase | 6-phospho-D-glucono-1,5-lactone + H2O -> 6-Phospho-D-gluconate + H+ | cytosol | 3.1.1.31 | - | -
EDD: 6-phosphogluconate dehydratase | 6-Phospho-D-gluconate -> 2-Dehydro-3-deoxy-D-gluconate 6-phosphate + H2O | cytosol | 4.2.1.12 | CS_bin_20_GM001834 | -
EDA: 2-dehydro-3-deoxy-phosphogluconate aldolase | 2-Dehydro-3-deoxy-D-gluconate 6-phosphate -> Glyceraldehyde 3-phosphate + Pyruvate | cytosol | 4.1.2.14, 4.1.2.55 | - | -
TALA: Transaldolase | Sedoheptulose 7-phosphate + Glyceraldehyde 3-phosphate <-> D-Erythrose 4-phosphate + D-Fructose 6-phosphate | cytosol | 2.2.1.2 | - | -
TKT2: Transketolase | D-Xylulose 5-phosphate + D-Erythrose 4-phosphate <-> D-Fructose 6-phosphate + Glyceraldehyde 3-phosphate | cytosol | 2.2.1.1 | - | -
TKT1: Transketolase | Alpha-D-Ribose 5-phosphate + D-Xylulose 5-phosphate <-> Glyceraldehyde 3-phosphate + Sedoheptulose 7-phosphate | cytosol | 2.2.1.1 | - | -
GND: Phosphogluconate dehydrogenase | 6-Phospho-D-gluconate + NADP+ -> CO2 + NADPH + D-Ribulose 5-phosphate | cytosol | 1.1.1.351, 1.1.1.44 | - | -
RPI: Ribose-5-phosphate isomerase | Alpha-D-Ribose 5-phosphate <-> D-Ribulose 5-phosphate | cytosol | 5.3.1.6 | CS_bin_20_GM001301 | -
RPEc: Ribulose 5-Phosphate 3-Epimerase | 2 D-Ribulose 5-phosphate <-> 2 D-Xylulose 5-phosphate | cytosol | - | - | -
PKETX: Phosphoketolase (xylulose-5-phosphate utilizing) | Phosphate + D-Xylulose 5-phosphate -> Acetyl phosphate + Glyceraldehyde 3-phosphate + H2O | cytosol | - | - | -